. (ModelSEED/MicrobiomeNotebooks): Nicotinate and nicotinamide metabolism
Organism: Bacteroides cellulosilyticus DSM 14838
15 reactions and 14 genes.
The model file names no subsystems; reactions are grouped by the subsystem or pathway that their identifiers have in BiGG, VMH, KEGG or MetaCyc, so a group may be only a fragment of its pathway.

reaction | equation | compartment | EC | gene rule | PMID
rxn00076_c0: NAD+ phosphohydrolase | H2O + NAD -> AMP + 2 H+ + Nicotinamide ribonucleotide | cytosol | 3.6.1.22, 3.6.1.9 | EHKDKA_17345 | -
rxn01670_c0: Nicotinamide ribonucleotide phosphohydrolase | H2O + Nicotinamide ribonucleotide -> Phosphate + N-Ribosylnicotinamide | cytosol | 3.1.3.5 | EHKDKA_02010 or EHKDKA_02015 or EHKDKA_21525 or EHKDKA_10925 | -
rxn01646_c0: N-Ribosylnicotinamide:orthophosphate ribosyltransferase | Phosphate + N-Ribosylnicotinamide <-> H+ + Nicotinamide + Ribose 1-phosphate | cytosol | 2.4.2.1 | EHKDKA_14390 or EHKDKA_24980 | -
rxn01647_c0: Nicotinate D-ribonucleoside:orthophosphate ribosyltransferase | Phosphate + Nicotinate D-ribonucleoside <-> H+ + Niacin + Ribose 1-phosphate | cytosol | 2.4.2.1 | EHKDKA_14390 or EHKDKA_24980 | -
rxn01265_c0: Nicotinate D-ribonucleotide:diphosphate phosphoribosyltransferase | PRPP + Niacin -> PPi + Nicotinate ribonucleotide | cytosol | 2.4.2.11 | - | -
rxn02400_c0: Nicotinate D-ribonucleotide phosphohydrolase | H2O + Nicotinate ribonucleotide -> Phosphate + Nicotinate D-ribonucleoside | cytosol | 3.1.3.5 | EHKDKA_02010 or EHKDKA_02015 or EHKDKA_21525 or EHKDKA_10925 | -
rxn01669_c0: Nicotinamide-D-ribonucleotide amidohydrolase | H2O + Nicotinamide ribonucleotide <-> NH3 + Nicotinate ribonucleotide | cytosol | 3.5.1.42 | EHKDKA_18275 | -
rxn02155_c0: ATP:nicotinamide-nucleotide adenylyltransferase | ATP + Nicotinate ribonucleotide <-> PPi + Deamido-NAD | cytosol | 2.7.7.1, 2.7.7.18 | EHKDKA_24510 | -
rxn00190_c0: Deamido-NAD+:L-glutamine amido-ligase (AMP-forming) | H2O + ATP + L-Glutamine + Deamido-NAD -> NAD + PPi + AMP + L-Glutamate + 2 H+ | cytosol | 6.3.5.1 | EHKDKA_22210 | -
rxn00138_c0: deamido-NAD+:ammonia ligase (AMP-forming) | ATP + NH3 + Deamido-NAD -> NAD + PPi + AMP + 2 H+ | cytosol | 6.3.1.5, 6.3.5.1 | EHKDKA_22210 | -
rxn00105_c0: ATP:nicotinamide-nucleotide adenylyltransferase | ATP + Nicotinamide ribonucleotide -> NAD + PPi | cytosol | 2.7.7.1, 2.7.7.18 | EHKDKA_24510 | -
rxn00077_c0: ATP:NAD+ 2'-phosphotransferase | ATP + NAD <-> NADP + ADP + H+ | cytosol | 2.7.1.23 | EHKDKA_00960 | -
rxn00338_c0: L-aspartate:oxygen oxidoreductase | O2 + L-Aspartate -> H2O2 + H+ + Iminoaspartate | cytosol | 1.4.3.16 | EHKDKA_05950 | -
rxn02988_c0: glycerone phosphate:iminosuccinate alkyltransferase (cyclizing) | Glycerone-phosphate + Iminoaspartate -> 2 H2O + Phosphate + Quinolinate | cytosol | 2.5.1.72 | EHKDKA_05750 | -
rxn02402_c0: Nicotinate-nucleotide:pyrophosphate phosphoribosyltransferase (carboxylating) | H+ + PRPP + Quinolinate -> CO2 + PPi + Nicotinate ribonucleotide | cytosol | 2.4.2.19 | EHKDKA_17180 | -